Glycerol-3-phosphate dehydrogenase [NAD(+)], cytoplasmic (gene GPD1, UniProt P21695, HMDBP00837, locus 12q12-q13); also called GPD-C, GPDH-C (part 46 of 162)

Organism: Homo sapiens

Pathways
Cardiolipin Biosynthesis CL(i-12:0/i-17:0/i-22:0/a-17:0) (SMP52968); Cardiolipin Biosynthesis CL(i-12:0/i-17:0/i-22:0/a-21:0) (SMP52969); Cardiolipin Biosynthesis CL(i-12:0/i-17:0/i-22:0/a-25:0) (SMP52970); Cardiolipin Biosynthesis CL(i-12:0/i-17:0/i-22:0/i-12:0) (SMP52971); Cardiolipin Biosynthesis CL(i-12:0/i-17:0/i-22:0/i-13:0) (SMP52972); Cardiolipin Biosynthesis CL(i-12:0/i-17:0/i-22:0/i-14:0) (SMP52973); Cardiolipin Biosynthesis CL(i-12:0/i-17:0/i-22:0/i-15:0) (SMP52974); Cardiolipin Biosynthesis CL(i-12:0/i-17:0/i-22:0/i-16:0) (SMP52975); Cardiolipin Biosynthesis CL(i-12:0/i-17:0/i-22:0/i-17:0) (SMP52976); Cardiolipin Biosynthesis CL(i-12:0/i-17:0/i-22:0/i-18:0) (SMP52977); Cardiolipin Biosynthesis CL(i-12:0/i-17:0/i-22:0/i-19:0) (SMP52978); Cardiolipin Biosynthesis CL(i-12:0/i-17:0/i-22:0/i-20:0) (SMP52979); Cardiolipin Biosynthesis CL(i-12:0/i-17:0/i-22:0/i-21:0) (SMP52980); Cardiolipin Biosynthesis CL(i-12:0/i-17:0/i-22:0/i-22:0) (SMP52981); Cardiolipin Biosynthesis CL(i-12:0/i-17:0/i-22:0/i-24:0) (SMP52982); Cardiolipin Biosynthesis CL(i-12:0/i-17:0/i-24:0/18:2(9Z,11Z)) (SMP52983); Cardiolipin Biosynthesis CL(i-12:0/i-17:0/i-24:0/a-13:0) (SMP52984); Cardiolipin Biosynthesis CL(i-12:0/i-17:0/i-24:0/a-15:0) (SMP52985); Cardiolipin Biosynthesis CL(i-12:0/i-17:0/i-24:0/a-17:0) (SMP52986); Cardiolipin Biosynthesis CL(i-12:0/i-17:0/i-24:0/a-21:0) (SMP52987); Cardiolipin Biosynthesis CL(i-12:0/i-17:0/i-24:0/a-25:0) (SMP52988); Cardiolipin Biosynthesis CL(i-12:0/i-17:0/i-24:0/i-12:0) (SMP52989); Cardiolipin Biosynthesis CL(i-12:0/i-17:0/i-24:0/i-13:0) (SMP52990); Cardiolipin Biosynthesis CL(i-12:0/i-17:0/i-24:0/i-14:0) (SMP52991); Cardiolipin Biosynthesis CL(i-12:0/i-17:0/i-24:0/i-15:0) (SMP52992); Cardiolipin Biosynthesis CL(i-12:0/i-17:0/i-24:0/i-16:0) (SMP52993); Cardiolipin Biosynthesis CL(i-12:0/i-17:0/i-24:0/i-17:0) (SMP52994); Cardiolipin Biosynthesis CL(i-12:0/i-17:0/i-24:0/i-18:0) (SMP52995); Cardiolipin Biosynthesis CL(i-12:0/i-17:0/i-24:0/i-19:0) (SMP52996); Cardiolipin Biosynthesis CL(i-12:0/i-17:0/i-24:0/i-20:0) (SMP52997); Cardiolipin Biosynthesis CL(i-12:0/i-17:0/i-24:0/i-21:0) (SMP52998); Cardiolipin Biosynthesis CL(i-12:0/i-17:0/i-24:0/i-22:0) (SMP52999); Cardiolipin Biosynthesis CL(i-12:0/i-17:0/i-24:0/i-24:0) (SMP53000); Cardiolipin Biosynthesis CL(i-12:0/i-18:0/18:2(9Z,11Z)/18:2(9Z,11Z)) (SMP53001); Cardiolipin Biosynthesis CL(i-12:0/i-18:0/18:2(9Z,11Z)/a-13:0) (SMP53002); Cardiolipin Biosynthesis CL(i-12:0/i-18:0/18:2(9Z,11Z)/a-15:0) (SMP53003); Cardiolipin Biosynthesis CL(i-12:0/i-18:0/18:2(9Z,11Z)/a-17:0) (SMP53004); Cardiolipin Biosynthesis CL(i-12:0/i-18:0/18:2(9Z,11Z)/a-21:0) (SMP53005); Cardiolipin Biosynthesis CL(i-12:0/i-18:0/18:2(9Z,11Z)/a-25:0) (SMP53006); Cardiolipin Biosynthesis CL(i-12:0/i-18:0/18:2(9Z,11Z)/i-12:0) (SMP53007); Cardiolipin Biosynthesis CL(i-12:0/i-18:0/18:2(9Z,11Z)/i-13:0) (SMP53008); Cardiolipin Biosynthesis CL(i-12:0/i-18:0/18:2(9Z,11Z)/i-14:0) (SMP53009); Cardiolipin Biosynthesis CL(i-12:0/i-18:0/18:2(9Z,11Z)/i-15:0) (SMP53010); Cardiolipin Biosynthesis CL(i-12:0/i-18:0/18:2(9Z,11Z)/i-16:0) (SMP53011); Cardiolipin Biosynthesis CL(i-12:0/i-18:0/18:2(9Z,11Z)/i-17:0) (SMP53012); Cardiolipin Biosynthesis CL(i-12:0/i-18:0/18:2(9Z,11Z)/i-18:0) (SMP53013); Cardiolipin Biosynthesis CL(i-12:0/i-18:0/18:2(9Z,11Z)/i-19:0) (SMP53014); Cardiolipin Biosynthesis CL(i-12:0/i-18:0/18:2(9Z,11Z)/i-20:0) (SMP53015); Cardiolipin Biosynthesis CL(i-12:0/i-18:0/18:2(9Z,11Z)/i-21:0) (SMP53016); Cardiolipin Biosynthesis CL(i-12:0/i-18:0/18:2(9Z,11Z)/i-22:0) (SMP53017); Cardiolipin Biosynthesis CL(i-12:0/i-18:0/18:2(9Z,11Z)/i-24:0) (SMP53018); Cardiolipin Biosynthesis CL(i-12:0/i-18:0/a-13:0/18:2(9Z,11Z)) (SMP53019); Cardiolipin Biosynthesis CL(i-12:0/i-18:0/a-13:0/a-13:0) (SMP53020); Cardiolipin Biosynthesis CL(i-12:0/i-18:0/a-13:0/a-15:0) (SMP53021); Cardiolipin Biosynthesis CL(i-12:0/i-18:0/a-13:0/a-17:0) (SMP53022); Cardiolipin Biosynthesis CL(i-12:0/i-18:0/a-13:0/a-21:0) (SMP53023); Cardiolipin Biosynthesis CL(i-12:0/i-18:0/a-13:0/a-25:0) (SMP53024); Cardiolipin Biosynthesis CL(i-12:0/i-18:0/a-13:0/i-12:0) (SMP53025); Cardiolipin Biosynthesis CL(i-12:0/i-18:0/a-13:0/i-13:0) (SMP53026); Cardiolipin Biosynthesis CL(i-12:0/i-18:0/a-13:0/i-14:0) (SMP53027); Cardiolipin Biosynthesis CL(i-12:0/i-18:0/a-13:0/i-15:0) (SMP53028); Cardiolipin Biosynthesis CL(i-12:0/i-18:0/a-13:0/i-16:0) (SMP53029); Cardiolipin Biosynthesis CL(i-12:0/i-18:0/a-13:0/i-17:0) (SMP53030); Cardiolipin Biosynthesis CL(i-12:0/i-18:0/a-13:0/i-18:0) (SMP53031); Cardiolipin Biosynthesis CL(i-12:0/i-18:0/a-13:0/i-19:0) (SMP53032); Cardiolipin Biosynthesis CL(i-12:0/i-18:0/a-13:0/i-20:0) (SMP53033); Cardiolipin Biosynthesis CL(i-12:0/i-18:0/a-13:0/i-21:0) (SMP53034); Cardiolipin Biosynthesis CL(i-12:0/i-18:0/a-13:0/i-22:0) (SMP53035); Cardiolipin Biosynthesis CL(i-12:0/i-18:0/a-13:0/i-24:0) (SMP53036); Cardiolipin Biosynthesis CL(i-12:0/i-18:0/a-15:0/18:2(9Z,11Z)) (SMP53037); Cardiolipin Biosynthesis CL(i-12:0/i-18:0/a-15:0/a-13:0) (SMP53038); Cardiolipin Biosynthesis CL(i-12:0/i-18:0/a-15:0/a-15:0) (SMP53039); Cardiolipin Biosynthesis CL(i-12:0/i-18:0/a-15:0/a-17:0) (SMP53040); Cardiolipin Biosynthesis CL(i-12:0/i-18:0/a-15:0/a-21:0) (SMP53041); Cardiolipin Biosynthesis CL(i-12:0/i-18:0/a-15:0/a-25:0) (SMP53042); Cardiolipin Biosynthesis CL(i-12:0/i-18:0/a-15:0/i-12:0) (SMP53043); Cardiolipin Biosynthesis CL(i-12:0/i-18:0/a-15:0/i-13:0) (SMP53044); Cardiolipin Biosynthesis CL(i-12:0/i-18:0/a-15:0/i-14:0) (SMP53045); Cardiolipin Biosynthesis CL(i-12:0/i-18:0/a-15:0/i-15:0) (SMP53046); Cardiolipin Biosynthesis CL(i-12:0/i-18:0/a-15:0/i-16:0) (SMP53047); Cardiolipin Biosynthesis CL(i-12:0/i-18:0/a-15:0/i-17:0) (SMP53048); Cardiolipin Biosynthesis CL(i-12:0/i-18:0/a-15:0/i-18:0) (SMP53049); Cardiolipin Biosynthesis CL(i-12:0/i-18:0/a-15:0/i-19:0) (SMP53050); Cardiolipin Biosynthesis CL(i-12:0/i-18:0/a-15:0/i-20:0) (SMP53051); Cardiolipin Biosynthesis CL(i-12:0/i-18:0/a-15:0/i-21:0) (SMP53052); Cardiolipin Biosynthesis CL(i-12:0/i-18:0/a-15:0/i-22:0) (SMP53053); Cardiolipin Biosynthesis CL(i-12:0/i-18:0/a-15:0/i-24:0) (SMP53054); Cardiolipin Biosynthesis CL(i-12:0/i-18:0/a-17:0/18:2(9Z,11Z)) (SMP53055); Cardiolipin Biosynthesis CL(i-12:0/i-18:0/a-17:0/a-13:0) (SMP53056); Cardiolipin Biosynthesis CL(i-12:0/i-18:0/a-17:0/a-15:0) (SMP53057); Cardiolipin Biosynthesis CL(i-12:0/i-18:0/a-17:0/a-17:0) (SMP53058); Cardiolipin Biosynthesis CL(i-12:0/i-18:0/a-17:0/a-21:0) (SMP53059); Cardiolipin Biosynthesis CL(i-12:0/i-18:0/a-17:0/a-25:0) (SMP53060); Cardiolipin Biosynthesis CL(i-12:0/i-18:0/a-17:0/i-12:0) (SMP53061); Cardiolipin Biosynthesis CL(i-12:0/i-18:0/a-17:0/i-13:0) (SMP53062); Cardiolipin Biosynthesis CL(i-12:0/i-18:0/a-17:0/i-14:0) (SMP53063); Cardiolipin Biosynthesis CL(i-12:0/i-18:0/a-17:0/i-15:0) (SMP53064); Cardiolipin Biosynthesis CL(i-12:0/i-18:0/a-17:0/i-16:0) (SMP53065); Cardiolipin Biosynthesis CL(i-12:0/i-18:0/a-17:0/i-17:0) (SMP53066); Cardiolipin Biosynthesis CL(i-12:0/i-18:0/a-17:0/i-18:0) (SMP53067); Cardiolipin Biosynthesis CL(i-12:0/i-18:0/a-17:0/i-19:0) (SMP53068); Cardiolipin Biosynthesis CL(i-12:0/i-18:0/a-17:0/i-20:0) (SMP53069); Cardiolipin Biosynthesis CL(i-12:0/i-18:0/a-17:0/i-21:0) (SMP53070); Cardiolipin Biosynthesis CL(i-12:0/i-18:0/a-17:0/i-22:0) (SMP53071); Cardiolipin Biosynthesis CL(i-12:0/i-18:0/a-17:0/i-24:0) (SMP53072); Cardiolipin Biosynthesis CL(i-12:0/i-18:0/a-21:0/18:2(9Z,11Z)) (SMP53073); Cardiolipin Biosynthesis CL(i-12:0/i-18:0/a-21:0/a-13:0) (SMP53074); Cardiolipin Biosynthesis CL(i-12:0/i-18:0/a-21:0/a-15:0) (SMP53075); Cardiolipin Biosynthesis CL(i-12:0/i-18:0/a-21:0/a-17:0) (SMP53076); Cardiolipin Biosynthesis CL(i-12:0/i-18:0/a-21:0/a-21:0) (SMP53077); Cardiolipin Biosynthesis CL(i-12:0/i-18:0/a-21:0/a-25:0) (SMP53078); Cardiolipin Biosynthesis CL(i-12:0/i-18:0/a-21:0/i-12:0) (SMP53079); Cardiolipin Biosynthesis CL(i-12:0/i-18:0/a-21:0/i-13:0) (SMP53080); Cardiolipin Biosynthesis CL(i-12:0/i-18:0/a-21:0/i-14:0) (SMP53081); Cardiolipin Biosynthesis CL(i-12:0/i-18:0/a-21:0/i-15:0) (SMP53082); Cardiolipin Biosynthesis CL(i-12:0/i-18:0/a-21:0/i-16:0) (SMP53083); Cardiolipin Biosynthesis CL(i-12:0/i-18:0/a-21:0/i-17:0) (SMP53084); Cardiolipin Biosynthesis CL(i-12:0/i-18:0/a-21:0/i-18:0) (SMP53085); Cardiolipin Biosynthesis CL(i-12:0/i-18:0/a-21:0/i-19:0) (SMP53086); Cardiolipin Biosynthesis CL(i-12:0/i-18:0/a-21:0/i-20:0) (SMP53087); Cardiolipin Biosynthesis CL(i-12:0/i-18:0/a-21:0/i-21:0) (SMP53088); Cardiolipin Biosynthesis CL(i-12:0/i-18:0/a-21:0/i-22:0) (SMP53089); Cardiolipin Biosynthesis CL(i-12:0/i-18:0/a-21:0/i-24:0) (SMP53090); Cardiolipin Biosynthesis CL(i-12:0/i-18:0/a-25:0/18:2(9Z,11Z)) (SMP53091); Cardiolipin Biosynthesis CL(i-12:0/i-18:0/a-25:0/a-13:0) (SMP53092); Cardiolipin Biosynthesis CL(i-12:0/i-18:0/a-25:0/a-15:0) (SMP53093); Cardiolipin Biosynthesis CL(i-12:0/i-18:0/a-25:0/a-17:0) (SMP53094); Cardiolipin Biosynthesis CL(i-12:0/i-18:0/a-25:0/a-21:0) (SMP53095); Cardiolipin Biosynthesis CL(i-12:0/i-18:0/a-25:0/a-25:0) (SMP53096); Cardiolipin Biosynthesis CL(i-12:0/i-18:0/a-25:0/i-12:0) (SMP53097); Cardiolipin Biosynthesis CL(i-12:0/i-18:0/a-25:0/i-13:0) (SMP53098); Cardiolipin Biosynthesis CL(i-12:0/i-18:0/a-25:0/i-14:0) (SMP53099); Cardiolipin Biosynthesis CL(i-12:0/i-18:0/a-25:0/i-15:0) (SMP53100); Cardiolipin Biosynthesis CL(i-12:0/i-18:0/a-25:0/i-16:0) (SMP53101); Cardiolipin Biosynthesis CL(i-12:0/i-18:0/a-25:0/i-17:0) (SMP53102); Cardiolipin Biosynthesis CL(i-12:0/i-18:0/a-25:0/i-18:0) (SMP53103); Cardiolipin Biosynthesis CL(i-12:0/i-18:0/a-25:0/i-19:0) (SMP53104); Cardiolipin Biosynthesis CL(i-12:0/i-18:0/a-25:0/i-20:0) (SMP53105); Cardiolipin Biosynthesis CL(i-12:0/i-18:0/a-25:0/i-21:0) (SMP53106); Cardiolipin Biosynthesis CL(i-12:0/i-18:0/a-25:0/i-22:0) (SMP53107); Cardiolipin Biosynthesis CL(i-12:0/i-18:0/a-25:0/i-24:0) (SMP53108); Cardiolipin Biosynthesis CL(i-12:0/i-18:0/i-12:0/18:2(9Z,11Z)) (SMP53109); Cardiolipin Biosynthesis CL(i-12:0/i-18:0/i-12:0/a-13:0) (SMP53110); Cardiolipin Biosynthesis CL(i-12:0/i-18:0/i-12:0/a-15:0) (SMP53111); Cardiolipin Biosynthesis CL(i-12:0/i-18:0/i-12:0/a-17:0) (SMP53112); Cardiolipin Biosynthesis CL(i-12:0/i-18:0/i-12:0/a-21:0) (SMP53113); Cardiolipin Biosynthesis CL(i-12:0/i-18:0/i-12:0/a-25:0) (SMP53114); Cardiolipin Biosynthesis CL(i-12:0/i-18:0/i-12:0/i-12:0) (SMP53115); Cardiolipin Biosynthesis CL(i-12:0/i-18:0/i-12:0/i-13:0) (SMP53116); Cardiolipin Biosynthesis CL(i-12:0/i-18:0/i-12:0/i-14:0) (SMP53117); Cardiolipin Biosynthesis CL(i-12:0/i-18:0/i-12:0/i-15:0) (SMP53118); Cardiolipin Biosynthesis CL(i-12:0/i-18:0/i-12:0/i-16:0) (SMP53119); Cardiolipin Biosynthesis CL(i-12:0/i-18:0/i-12:0/i-17:0) (SMP53120); Cardiolipin Biosynthesis CL(i-12:0/i-18:0/i-12:0/i-18:0) (SMP53121); Cardiolipin Biosynthesis CL(i-12:0/i-18:0/i-12:0/i-19:0) (SMP53122); Cardiolipin Biosynthesis CL(i-12:0/i-18:0/i-12:0/i-20:0) (SMP53123); Cardiolipin Biosynthesis CL(i-12:0/i-18:0/i-12:0/i-21:0) (SMP53124); Cardiolipin Biosynthesis CL(i-12:0/i-18:0/i-12:0/i-22:0) (SMP53125); Cardiolipin Biosynthesis CL(i-12:0/i-18:0/i-12:0/i-24:0) (SMP53126); Cardiolipin Biosynthesis CL(i-12:0/i-18:0/i-13:0/18:2(9Z,11Z)) (SMP53127); Cardiolipin Biosynthesis CL(i-12:0/i-18:0/i-13:0/a-13:0) (SMP53128); Cardiolipin Biosynthesis CL(i-12:0/i-18:0/i-13:0/a-15:0) (SMP53129); Cardiolipin Biosynthesis CL(i-12:0/i-18:0/i-13:0/a-17:0) (SMP53130); Cardiolipin Biosynthesis CL(i-12:0/i-18:0/i-13:0/a-21:0) (SMP53131); Cardiolipin Biosynthesis CL(i-12:0/i-18:0/i-13:0/a-25:0) (SMP53132); Cardiolipin Biosynthesis CL(i-12:0/i-18:0/i-13:0/i-12:0) (SMP53133); Cardiolipin Biosynthesis CL(i-12:0/i-18:0/i-13:0/i-13:0) (SMP53134); Cardiolipin Biosynthesis CL(i-12:0/i-18:0/i-13:0/i-14:0) (SMP53135); Cardiolipin Biosynthesis CL(i-12:0/i-18:0/i-13:0/i-15:0) (SMP53136); Cardiolipin Biosynthesis CL(i-12:0/i-18:0/i-13:0/i-16:0) (SMP53137); Cardiolipin Biosynthesis CL(i-12:0/i-18:0/i-13:0/i-17:0) (SMP53138); Cardiolipin Biosynthesis CL(i-12:0/i-18:0/i-13:0/i-18:0) (SMP53139); Cardiolipin Biosynthesis CL(i-12:0/i-18:0/i-13:0/i-19:0) (SMP53140); Cardiolipin Biosynthesis CL(i-12:0/i-18:0/i-13:0/i-20:0) (SMP53141); Cardiolipin Biosynthesis CL(i-12:0/i-18:0/i-13:0/i-21:0) (SMP53142); Cardiolipin Biosynthesis CL(i-12:0/i-18:0/i-13:0/i-22:0) (SMP53143); Cardiolipin Biosynthesis CL(i-12:0/i-18:0/i-13:0/i-24:0) (SMP53144); Cardiolipin Biosynthesis CL(i-12:0/i-18:0/i-14:0/18:2(9Z,11Z)) (SMP53145); Cardiolipin Biosynthesis CL(i-12:0/i-18:0/i-14:0/a-13:0) (SMP53146); Cardiolipin Biosynthesis CL(i-12:0/i-18:0/i-14:0/a-15:0) (SMP53147); Cardiolipin Biosynthesis CL(i-12:0/i-18:0/i-14:0/a-17:0) (SMP53148); Cardiolipin Biosynthesis CL(i-12:0/i-18:0/i-14:0/a-21:0) (SMP53149); Cardiolipin Biosynthesis CL(i-12:0/i-18:0/i-14:0/a-25:0) (SMP53150); Cardiolipin Biosynthesis CL(i-12:0/i-18:0/i-14:0/i-12:0) (SMP53151); Cardiolipin Biosynthesis CL(i-12:0/i-18:0/i-14:0/i-13:0) (SMP53152); Cardiolipin Biosynthesis CL(i-12:0/i-18:0/i-14:0/i-14:0) (SMP53153); Cardiolipin Biosynthesis CL(i-12:0/i-18:0/i-14:0/i-15:0) (SMP53154); Cardiolipin Biosynthesis CL(i-12:0/i-18:0/i-14:0/i-16:0) (SMP53155); Cardiolipin Biosynthesis CL(i-12:0/i-18:0/i-14:0/i-17:0) (SMP53156); Cardiolipin Biosynthesis CL(i-12:0/i-18:0/i-14:0/i-18:0) (SMP53157); Cardiolipin Biosynthesis CL(i-12:0/i-18:0/i-14:0/i-19:0) (SMP53158); Cardiolipin Biosynthesis CL(i-12:0/i-18:0/i-14:0/i-20:0) (SMP53159); Cardiolipin Biosynthesis CL(i-12:0/i-18:0/i-14:0/i-21:0) (SMP53160); Cardiolipin Biosynthesis CL(i-12:0/i-18:0/i-14:0/i-22:0) (SMP53161); Cardiolipin Biosynthesis CL(i-12:0/i-18:0/i-14:0/i-24:0) (SMP53162); Cardiolipin Biosynthesis CL(i-12:0/i-18:0/i-15:0/18:2(9Z,11Z)) (SMP53163); Cardiolipin Biosynthesis CL(i-12:0/i-18:0/i-15:0/a-13:0) (SMP53164); Cardiolipin Biosynthesis CL(i-12:0/i-18:0/i-15:0/a-15:0) (SMP53165); Cardiolipin Biosynthesis CL(i-12:0/i-18:0/i-15:0/a-17:0) (SMP53166); Cardiolipin Biosynthesis CL(i-12:0/i-18:0/i-15:0/a-21:0) (SMP53167); Cardiolipin Biosynthesis CL(i-12:0/i-18:0/i-15:0/a-25:0) (SMP53168); Cardiolipin Biosynthesis CL(i-12:0/i-18:0/i-15:0/i-12:0) (SMP53169); Cardiolipin Biosynthesis CL(i-12:0/i-18:0/i-15:0/i-13:0) (SMP53170); Cardiolipin Biosynthesis CL(i-12:0/i-18:0/i-15:0/i-14:0) (SMP53171); Cardiolipin Biosynthesis CL(i-12:0/i-18:0/i-15:0/i-15:0) (SMP53172); Cardiolipin Biosynthesis CL(i-12:0/i-18:0/i-15:0/i-16:0) (SMP53173); Cardiolipin Biosynthesis CL(i-12:0/i-18:0/i-15:0/i-17:0) (SMP53174); Cardiolipin Biosynthesis CL(i-12:0/i-18:0/i-15:0/i-18:0) (SMP53175); Cardiolipin Biosynthesis CL(i-12:0/i-18:0/i-15:0/i-19:0) (SMP53176); Cardiolipin Biosynthesis CL(i-12:0/i-18:0/i-15:0/i-20:0) (SMP53177); Cardiolipin Biosynthesis CL(i-12:0/i-18:0/i-15:0/i-21:0) (SMP53178); Cardiolipin Biosynthesis CL(i-12:0/i-18:0/i-15:0/i-22:0) (SMP53179); Cardiolipin Biosynthesis CL(i-12:0/i-18:0/i-15:0/i-24:0) (SMP53180); Cardiolipin Biosynthesis CL(i-12:0/i-18:0/i-16:0/18:2(9Z,11Z)) (SMP53181); Cardiolipin Biosynthesis CL(i-12:0/i-18:0/i-16:0/a-13:0) (SMP53182); Cardiolipin Biosynthesis CL(i-12:0/i-18:0/i-16:0/a-15:0) (SMP53183); Cardiolipin Biosynthesis CL(i-12:0/i-18:0/i-16:0/a-17:0) (SMP53184); Cardiolipin Biosynthesis CL(i-12:0/i-18:0/i-16:0/a-21:0) (SMP53185); Cardiolipin Biosynthesis CL(i-12:0/i-18:0/i-16:0/a-25:0) (SMP53186); Cardiolipin Biosynthesis CL(i-12:0/i-18:0/i-16:0/i-12:0) (SMP53187); Cardiolipin Biosynthesis CL(i-12:0/i-18:0/i-16:0/i-13:0) (SMP53188); Cardiolipin Biosynthesis CL(i-12:0/i-18:0/i-16:0/i-14:0) (SMP53189); Cardiolipin Biosynthesis CL(i-12:0/i-18:0/i-16:0/i-15:0) (SMP53190); Cardiolipin Biosynthesis CL(i-12:0/i-18:0/i-16:0/i-16:0) (SMP53191); Cardiolipin Biosynthesis CL(i-12:0/i-18:0/i-16:0/i-17:0) (SMP53192); Cardiolipin Biosynthesis CL(i-12:0/i-18:0/i-16:0/i-18:0) (SMP53193); Cardiolipin Biosynthesis CL(i-12:0/i-18:0/i-16:0/i-19:0) (SMP53194); Cardiolipin Biosynthesis CL(i-12:0/i-18:0/i-16:0/i-20:0) (SMP53195); Cardiolipin Biosynthesis CL(i-12:0/i-18:0/i-16:0/i-21:0) (SMP53196); Cardiolipin Biosynthesis CL(i-12:0/i-18:0/i-16:0/i-22:0) (SMP53197); Cardiolipin Biosynthesis CL(i-12:0/i-18:0/i-16:0/i-24:0) (SMP53198); Cardiolipin Biosynthesis CL(i-12:0/i-18:0/i-17:0/18:2(9Z,11Z)) (SMP53199); Cardiolipin Biosynthesis CL(i-12:0/i-18:0/i-17:0/a-13:0) (SMP53200); Cardiolipin Biosynthesis CL(i-12:0/i-18:0/i-17:0/a-15:0) (SMP53201); Cardiolipin Biosynthesis CL(i-12:0/i-18:0/i-17:0/a-17:0) (SMP53202); Cardiolipin Biosynthesis CL(i-12:0/i-18:0/i-17:0/a-21:0) (SMP53203); Cardiolipin Biosynthesis CL(i-12:0/i-18:0/i-17:0/a-25:0) (SMP53204); Cardiolipin Biosynthesis CL(i-12:0/i-18:0/i-17:0/i-12:0) (SMP53205); Cardiolipin Biosynthesis CL(i-12:0/i-18:0/i-17:0/i-13:0) (SMP53206); Cardiolipin Biosynthesis CL(i-12:0/i-18:0/i-17:0/i-14:0) (SMP53207); Cardiolipin Biosynthesis CL(i-12:0/i-18:0/i-17:0/i-15:0) (SMP53208); Cardiolipin Biosynthesis CL(i-12:0/i-18:0/i-17:0/i-16:0) (SMP53209); Cardiolipin Biosynthesis CL(i-12:0/i-18:0/i-17:0/i-17:0) (SMP53210); Cardiolipin Biosynthesis CL(i-12:0/i-18:0/i-17:0/i-18:0) (SMP53211); Cardiolipin Biosynthesis CL(i-12:0/i-18:0/i-17:0/i-19:0) (SMP53212); Cardiolipin Biosynthesis CL(i-12:0/i-18:0/i-17:0/i-20:0) (SMP53213); Cardiolipin Biosynthesis CL(i-12:0/i-18:0/i-17:0/i-21:0) (SMP53214); Cardiolipin Biosynthesis CL(i-12:0/i-18:0/i-17:0/i-22:0) (SMP53215); Cardiolipin Biosynthesis CL(i-12:0/i-18:0/i-17:0/i-24:0) (SMP53216); Cardiolipin Biosynthesis CL(i-12:0/i-18:0/i-18:0/18:2(9Z,11Z)) (SMP53217); Cardiolipin Biosynthesis CL(i-12:0/i-18:0/i-18:0/a-13:0) (SMP53218); Cardiolipin Biosynthesis CL(i-12:0/i-18:0/i-18:0/a-15:0) (SMP53219); Cardiolipin Biosynthesis CL(i-12:0/i-18:0/i-18:0/a-17:0) (SMP53220); Cardiolipin Biosynthesis CL(i-12:0/i-18:0/i-18:0/a-21:0) (SMP53221); Cardiolipin Biosynthesis CL(i-12:0/i-18:0/i-18:0/a-25:0) (SMP53222); Cardiolipin Biosynthesis CL(i-12:0/i-18:0/i-18:0/i-12:0) (SMP53223); Cardiolipin Biosynthesis CL(i-12:0/i-18:0/i-18:0/i-13:0) (SMP53224); Cardiolipin Biosynthesis CL(i-12:0/i-18:0/i-18:0/i-14:0) (SMP53225); Cardiolipin Biosynthesis CL(i-12:0/i-18:0/i-18:0/i-15:0) (SMP53226); Cardiolipin Biosynthesis CL(i-12:0/i-18:0/i-18:0/i-16:0) (SMP53227); Cardiolipin Biosynthesis CL(i-12:0/i-18:0/i-18:0/i-17:0) (SMP53228); Cardiolipin Biosynthesis CL(i-12:0/i-18:0/i-18:0/i-18:0) (SMP53229); Cardiolipin Biosynthesis CL(i-12:0/i-18:0/i-18:0/i-19:0) (SMP53230); Cardiolipin Biosynthesis CL(i-12:0/i-18:0/i-18:0/i-20:0) (SMP53231); Cardiolipin Biosynthesis CL(i-12:0/i-18:0/i-18:0/i-21:0) (SMP53232); Cardiolipin Biosynthesis CL(i-12:0/i-18:0/i-18:0/i-22:0) (SMP53233); Cardiolipin Biosynthesis CL(i-12:0/i-18:0/i-18:0/i-24:0) (SMP53234); Cardiolipin Biosynthesis CL(i-12:0/i-18:0/i-19:0/18:2(9Z,11Z)) (SMP53235); Cardiolipin Biosynthesis CL(i-12:0/i-18:0/i-19:0/a-13:0) (SMP53236); Cardiolipin Biosynthesis CL(i-12:0/i-18:0/i-19:0/a-15:0) (SMP53237); Cardiolipin Biosynthesis CL(i-12:0/i-18:0/i-19:0/a-17:0) (SMP53238); Cardiolipin Biosynthesis CL(i-12:0/i-18:0/i-19:0/a-21:0) (SMP53239); Cardiolipin Biosynthesis CL(i-12:0/i-18:0/i-19:0/a-25:0) (SMP53240); Cardiolipin Biosynthesis CL(i-12:0/i-18:0/i-19:0/i-12:0) (SMP53241); Cardiolipin Biosynthesis CL(i-12:0/i-18:0/i-19:0/i-13:0) (SMP53242); Cardiolipin Biosynthesis CL(i-12:0/i-18:0/i-19:0/i-14:0) (SMP53243); Cardiolipin Biosynthesis CL(i-12:0/i-18:0/i-19:0/i-15:0) (SMP53244); Cardiolipin Biosynthesis CL(i-12:0/i-18:0/i-19:0/i-16:0) (SMP53245); Cardiolipin Biosynthesis CL(i-12:0/i-18:0/i-19:0/i-17:0) (SMP53246); Cardiolipin Biosynthesis CL(i-12:0/i-18:0/i-19:0/i-19:0) (SMP53247); Cardiolipin Biosynthesis CL(i-12:0/i-18:0/i-19:0/i-20:0) (SMP53248); Cardiolipin Biosynthesis CL(i-12:0/i-18:0/i-19:0/i-21:0) (SMP53249); Cardiolipin Biosynthesis CL(i-12:0/i-18:0/i-19:0/i-22:0) (SMP53250); Cardiolipin Biosynthesis CL(i-12:0/i-18:0/i-19:0/i-24:0) (SMP53251); Cardiolipin Biosynthesis CL(i-12:0/i-18:0/i-20:0/18:2(9Z,11Z)) (SMP53252); Cardiolipin Biosynthesis CL(i-12:0/i-18:0/i-20:0/a-13:0) (SMP53253); Cardiolipin Biosynthesis CL(i-12:0/i-18:0/i-20:0/a-15:0) (SMP53254); Cardiolipin Biosynthesis CL(i-12:0/i-18:0/i-20:0/a-17:0) (SMP53255); Cardiolipin Biosynthesis CL(i-12:0/i-18:0/i-20:0/a-21:0) (SMP53256); Cardiolipin Biosynthesis CL(i-12:0/i-18:0/i-20:0/a-25:0) (SMP53257); Cardiolipin Biosynthesis CL(i-12:0/i-18:0/i-20:0/i-12:0) (SMP53258); Cardiolipin Biosynthesis CL(i-12:0/i-18:0/i-20:0/i-13:0) (SMP53259); Cardiolipin Biosynthesis CL(i-12:0/i-18:0/i-20:0/i-14:0) (SMP53260); Cardiolipin Biosynthesis CL(i-12:0/i-18:0/i-20:0/i-15:0) (SMP53261); Cardiolipin Biosynthesis CL(i-12:0/i-18:0/i-20:0/i-16:0) (SMP53262); Cardiolipin Biosynthesis CL(i-12:0/i-18:0/i-20:0/i-17:0) (SMP53263); Cardiolipin Biosynthesis CL(i-12:0/i-18:0/i-20:0/i-18:0) (SMP53264); Cardiolipin Biosynthesis CL(i-12:0/i-18:0/i-20:0/i-19:0) (SMP53265); Cardiolipin Biosynthesis CL(i-12:0/i-18:0/i-20:0/i-20:0) (SMP53266); Cardiolipin Biosynthesis CL(i-12:0/i-18:0/i-20:0/i-21:0) (SMP53267); Cardiolipin Biosynthesis CL(i-12:0/i-18:0/i-20:0/i-22:0) (SMP53268); Cardiolipin Biosynthesis CL(i-12:0/i-18:0/i-20:0/i-24:0) (SMP53269); Cardiolipin Biosynthesis CL(i-12:0/i-18:0/i-21:0/18:2(9Z,11Z)) (SMP53270); Cardiolipin Biosynthesis CL(i-12:0/i-18:0/i-21:0/a-13:0) (SMP53271); Cardiolipin Biosynthesis CL(i-12:0/i-18:0/i-21:0/a-15:0) (SMP53272); Cardiolipin Biosynthesis CL(i-12:0/i-18:0/i-21:0/a-17:0) (SMP53273); Cardiolipin Biosynthesis CL(i-12:0/i-18:0/i-21:0/a-21:0) (SMP53274); Cardiolipin Biosynthesis CL(i-12:0/i-18:0/i-21:0/a-25:0) (SMP53275); Cardiolipin Biosynthesis CL(i-12:0/i-18:0/i-21:0/i-12:0) (SMP53276); Cardiolipin Biosynthesis CL(i-12:0/i-18:0/i-21:0/i-13:0) (SMP53277); Cardiolipin Biosynthesis CL(i-12:0/i-18:0/i-21:0/i-14:0) (SMP53278); Cardiolipin Biosynthesis CL(i-12:0/i-18:0/i-21:0/i-15:0) (SMP53279); Cardiolipin Biosynthesis CL(i-12:0/i-18:0/i-21:0/i-16:0) (SMP53280); Cardiolipin Biosynthesis CL(i-12:0/i-18:0/i-21:0/i-17:0) (SMP53281); Cardiolipin Biosynthesis CL(i-12:0/i-18:0/i-21:0/i-18:0) (SMP53282); Cardiolipin Biosynthesis CL(i-12:0/i-18:0/i-21:0/i-19:0) (SMP53283); Cardiolipin Biosynthesis CL(i-12:0/i-18:0/i-21:0/i-20:0) (SMP53284); Cardiolipin Biosynthesis CL(i-12:0/i-18:0/i-21:0/i-21:0) (SMP53285); Cardiolipin Biosynthesis CL(i-12:0/i-18:0/i-21:0/i-22:0) (SMP53286); Cardiolipin Biosynthesis CL(i-12:0/i-18:0/i-21:0/i-24:0) (SMP53287)